Thiamine metabolism in Neisseria gonorrhoeae NG-k51.05
Subsystem of 1247414.3 (emmamglass/PATHGENN), a genome-scale metabolic model of Neisseria gonorrhoeae NG-k51.05. It holds 8 reactions and 10 genes.
The model file names no subsystems; reactions are grouped by the subsystem or pathway that their identifiers have in BiGG, VMH, KEGG or MetaCyc, so a group may be only a fragment of its pathway.
Identifiers like ngk:NGK_2230 are KEGG genes, often of other species, which seem to stand in for this genome's matching genes.

1. glycine oxidase, EC 1.4.3.19
   Glycine -> Iminoglycine + 2 H+  (cytosol)
   Genes: ngk:NGK_2230

2. 1-Deoxy-D-Xylulose-5-Phosphate Synthase, EC 2.2.1.7
   Pyruvate + H+ + Glyceraldehyde3-phosphate -> CO2 + 1-deoxy-D-xylulose5-phosphate  (cytosol)
   Genes: ngk:NGK_0044

3. Hydroxymethylpyrimidine Kinase (Phosphorylating), EC 2.7.1.49
   Toxopyrimidine + ATP <-> ADP + H+ + 4-Amino-5-phosphomethyl-2-methylpyrimidine  (cytosol)
   Genes: ngo:NGO1160

4. Hydroxymethylpyrimidine Phosphokinase, EC 2.7.4.7
   4-Amino-5-phosphomethyl-2-methylpyrimidine + ATP <-> ADP + 4-Amino-2-methyl-5-diphosphomethylpyrimidine  (cytosol)
   Genes: ngo:NGO1160

5. Tmp-Ppase, EC 2.5.1.3
   4-Methyl-5--2-phosphoethyl-thiazole + 4-Amino-2-methyl-5-diphosphomethylpyrimidine + H+ <-> PPi + Thiamine phosphate  (cytosol)
   Genes: ngk:NGK_2231

6. ATP:thiamin-phosphate phosphotransferase, EC 2.7.4.16
   Thiamine phosphate + ATP -> ADP + TPP  (cytosol)
   Genes: dvn:HQ394_00345 or ngo:NGO1575

7. Thiamin Diphosphate Phosphohydrolase, EC 3.6.1.15
   H2O + TPP <-> Phosphate + H+ + Thiamine phosphate  (cytosol)
   Genes: psuu:Psuf_007680 or arp:NIES39_C04870 or ngk:NGK_2132

8. Rxnqt-4191.D, EC 3.1.3.-, 3.1.3.100, 3.1.3.2
   H2O + Thiamine phosphate -> Thiamin + Phosphate + H+  (cytosol)
   Genes: psuu:Psuf_007680 or llm:llmg_1854 or arp:NIES39_C04870 or ngk:NGK_2132